Model specific in Yarrowia lipolytica CLIB122
Subsystem of matlab_r5 (LabFisUFV/lista-GEM), a genome-scale metabolic model of Yarrowia lipolytica CLIB122. It holds 12 reactions.

1. Amino acid composition (xAMINOACID)
   0.388 L-alanine + 0.229 L-arginine + 0.259 L-asparagine + 0.259 L-aspartate + 0.047 L-cysteine + 0.316 L-glutamate + 0.316 L-glutamine + 0.283 L-glycine + 0.148 L-histidine + 0.21 L-isoleucine + 0.421 L-leucine + 0.334 L-lysine + 0.148 L-methionine + 0.229 L-phenylalanine + 0.225 L-proline + 0.269 L-serine + 0.292 L-threonine + 0.047 L-tryptophan + 0.148 L-tyrosine + 0.292 L-valine → protein  (cytoplasm)
   Note: Modeling reaction

2. Biomass production (xBIOMASS)
   0.0757 AMP + 86.7881 ATP + 0.4068 chitin + 0.0578 CMP + 0.0383 dAMP + 0.0377 dCMP + 0.0377 dGMP + 0.0383 dTMP + 0.093 GMP + 0.0032 trehalose + 0.0623 UMP + 0.4415 (1-3)-beta-D-glucan + 0.1104 mannan + protein + lipids → 86.7881 ADP + 86.7881 phosphate + biomass  (cytoplasm)
   Note: Modeling reaction

3. Non-growth associated maintenance (NGAM) (xMAINTENANCE)
   ATP → ADP + phosphate  (cytoplasm)
   Note: Modeling reaction

4. Acyl-CoAs pool (xPOOL_AC_EM)
   0.003 lauroyl-CoA + 0.002 myristoyl-CoA + 0.19 palmitoyl-CoA + 0.042 stearoyl-CoA + 0.515 oleoyl-CoA + 0.199 linoleoyl-CoA ⇌ 0.951 acyl-CoA  (endoplasmic reticulum membrane)
   Note: Modeling reaction

5. Acyl-CoAs pool (xPOOL_AC_LP)
   0.003 lauroyl-CoA + 0.002 myristoyl-CoA + 0.19 palmitoyl-CoA + 0.042 stearoyl-CoA + 0.515 oleoyl-CoA + 0.199 linoleoyl-CoA ⇌ 0.951 acyl-CoA  (lipid particle)
   Note: Modeling reaction

6. Acyl-CoAs pool (xPOOL_AC_MM)
   0.515 oleoyl-CoA + 0.199 linoleoyl-CoA + 0.003 lauroyl-CoA + 0.002 myristoyl-CoA + 0.19 palmitoyl-CoA + 0.042 stearoyl-CoA ⇌ 0.951 acyl-CoA  (mitochondrial membrane)
   Note: Modeling reaction

7. Fatty acids pool (xPOOL_FA_EM)
   0.003 laurate + 0.002 myristate + 0.19 palmitate + 0.042 stearate + 0.515 oleate + 0.199 linoleate ⇌ 0.951 fatty acid  (endoplasmic reticulum membrane)
   Note: Modeling reaction

8. Fatty acids pool (xPOOL_FA_EN)
   0.515 oleate + 0.19 palmitate + 0.042 stearate + 0.003 laurate + 0.002 myristate + 0.199 linoleate ⇌ 0.951 fatty acid  (cell envelope)
   Note: Modeling reaction

9. Fatty acids pool (xPOOL_FA_LP)
   0.003 laurate + 0.002 myristate + 0.19 palmitate + 0.042 stearate + 0.515 oleate + 0.199 linoleate ⇌ 0.951 fatty acid  (lipid particle)
   Note: Modeling reaction

10. Lipids pool (xLIPID)
   21.176 ergosterol [cytoplasm] + 0.1 ergosteryl palmitoleate [lipid particle] + 0.305 ergosteryl oleate [lipid particle] + 1.967 phosphatidyl-L-serine [endoplasmic reticulum membrane] + 12.51 triglyceride [lipid particle] + 3.152 fatty acid [lipid particle] + 3.6 1-phosphatidyl-1D-myo-inositol [endoplasmic reticulum membrane] + 0.842 cardiolipin [mitochondrial membrane] + 3.399 phosphatidate [lipid particle] + 10.101 phosphatidylethanolamine [lipid particle] + 14.24 phosphatidylcholine [lipid particle] → 1000 lipids [cytoplasm]
   Note: Modeling reaction

11. Fatty acids pool (xPOOL_FA_MI)
   0.003 laurate + 0.002 myristate + 0.19 palmitate + 0.042 stearate + 0.515 oleate + 0.199 linoleate ⇌ 0.951 fatty acid  (mitochondrion)
   Note: Modeling reaction

12. Fatty acids pool (xPOOL_FA_MM)
   0.19 palmitate + 0.042 stearate + 0.003 laurate + 0.002 myristate + 0.515 oleate + 0.199 linoleate ⇌ 0.951 fatty acid  (mitochondrial membrane)
   Note: Modeling reaction